One subsystem of Phenylobacterium-zucineum (paromita98/RECONSTRUCTION-OF-GENOME-SCALE-METABOLIC-MODEL), a genome-scale metabolic model of Phenylobacterium zucineum: 7 reactions and 20 genes.

reaction | equation | compartment | EC | gene rule | PMID
acetyl-CoA:phosphate acetyltransferase | Phosphate + Acetyl-CoA ⇌ CoA + Acetylphosphate | cytosol | 2.3.1.8 | - | -
ATP:acetate phosphotransferase | ATP + Acetate ⇌ ADP + Acetylphosphate | cytosol | 2.7.2.1 | NC_011143_1_244993_243869 or NC_011143_1_86278_85400 | -
Acetyl-CoA:acetyl-CoA C-acetyltransferase | 2 Acetyl-CoA ⇌ CoA + Acetoacetyl-CoA | cytosol | 2.3.1.9 | NC_011144_1_1249111_1247864 or NC_011144_1_2245783_2244569 or NC_011144_1_2677146_2675965 or NC_011144_1_2871891_2870728 or NC_011144_1_3651534_3652730 or NC_011144_1_438655_439815 or NC_011144_1_840349_839177 | -
Butanoyl-CoA:acetoacetate CoA-transferase | Butyryl-CoA + Acetoacetate ⇌ Acetoacetyl-CoA + Butyrate | cytosol | 2.8.3.9 | NC_011144_1_313424_314056 | -
L-Lysine 2,3-aminomutase | L-Lysine ⇌ L-beta-Lysine | cytosol | 5.4.3.2 | NC_011144_1_3059932_3058982 | -
Butyryl-CoA dehydrogenase (Etf complex) | 2 NADH + Crotonyl-CoA + 2 Oxidizedferredoxin → 2 NAD + Butyryl-CoA + 2 Reducedferredoxin | cytosol | 1.3.1.109 | NC_011144_1_1461261_1462418 or NC_011144_1_1885801_1884668 or NC_011144_1_2678619_2677510 or NC_011144_1_2740088_2738955 or NC_011144_1_2898465_2897332 or NC_011144_1_392326_391217 or NC_011144_1_984620_985723 | -
butanoyl-CoA:acetyl-CoA C-butanoyltransferase | Acetyl-CoA + Butyryl-CoA ⇌ CoA + 3-Oxohexanoyl-CoA | cytosol | 2.3.1.9, 2.3.1.16 | NC_011144_1_3651537_3652730 or NC_011144_1_438649_439815 | -

Genes: NC_011144_1_1249111_1247864, NC_011144_1_2245783_2244569, NC_011144_1_2677146_2675965, NC_011144_1_2871891_2870728, NC_011144_1_3651534_3652730, NC_011144_1_438655_439815, NC_011144_1_840349_839177, NC_011143_1_244993_243869, NC_011143_1_86278_85400, NC_011144_1_3059932_3058982, NC_011144_1_3651537_3652730, NC_011144_1_438649_439815, NC_011144_1_313424_314056, NC_011144_1_1461261_1462418, NC_011144_1_1885801_1884668, NC_011144_1_2678619_2677510, NC_011144_1_2740088_2738955, NC_011144_1_2898465_2897332, NC_011144_1_392326_391217, NC_011144_1_984620_985723

Subsystem: L-lysine fermentation to acetate and butanoate